Folate transport and metabolism - Alteromonas stellipolaris LMG 21856
KEGG pathway asp04981
Organism: Alteromonas stellipolaris LMG 21856 (Prokaryotes > Bacteria > other Gammaproteobacteria > Alteromonas)
Derived from the reference map by orthology, which does not show that the pathway is active here.
Class: Organismal Systems > Digestive system

[Genes]
* AOR13_464: 5-formyltetrahydrofolate cyclo-ligase [K01934; EC 6.3.3.2]
* AOR13_2963: Dihydrofolate reductase [K00287; EC 1.5.1.3]
* AOR13_3417: Serine hydroxymethyltransferase [K00600; EC 2.1.2.1]
* AOR13_871: Serine hydroxymethyltransferase [K00600; EC 2.1.2.1]
* AOR13_2939: Thymidylate synthase [K00560; EC 2.1.1.45]
* AOR13_2432: 5-methyltetrahydrofolate-homocysteine methyltransferase [K00548; EC 2.1.1.13]
